1440772.3 (emmamglass/PATHGENN): Pyrimidine metabolism
Organism: Streptococcus pyogenes STAB901
63 reactions and 52 genes.
The model file names no subsystems; reactions are grouped by the subsystem or pathway that their identifiers have in BiGG, VMH, KEGG or MetaCyc, so a group may be only a fragment of its pathway.
Identifiers like sph:MGAS10270_Spy0761 are KEGG genes, often of other species, which seem to stand in for this genome's matching genes.

- Orotidylic acid + H+ → CO2 + UMP in the cytosol. ODCase (EC 4.1.1.23), encoded by sph:MGAS10270_Spy0761.
- H2O + UMP → Uridine + Phosphate in the cytosol. Rxnqt-4150 (EC 3.1.3.5), encoded by spb:M28_Spy0658 or bcir:C2I06_22655 or bih:BIP78_1623 or spy:SPy_0872 or paee:R70331_06225.
- H2O + H+ + Cytidine ⇌ NH3 + Uridine in the cytosol. Cytidine Deaminase (EC 3.5.4.5), encoded by spz:M5005_Spy0943 or sagp:V193_04415.
- Phosphate + Uridine ⇌ Uracil + Ribose 1-phosphate in the cytosol. Uridine:Phosphate Alpha-D-Ribosyltransferase (EC 2.4.2.2, 2.4.2.3), encoded by spy:SPy_1869 or psyt:DSAG12_03462.
- Deoxyuridine + Phosphate ⇌ Uracil + deoxyribose-1-phosphate in the cytosol. deoxyuridine:orthophosphate 2-deoxy-D-ribosyltransferase (EC 2.4.2.1, 2.4.2.23, 2.4.2.3), encoded by sph:MGAS10270_Spy0756 or spy:SPy_1869 or soz:Spy49_0708 or psyt:DSAG12_03462.
- Uracil + PRPP → PPi + H+ + UMP in the cytosol. UMP diphosphorylase (EC 2.4.2.9), encoded by spz:M5005_Spy0639 or spy:SPy_0392.
- ITP + Uridine ⇌ H+ + IDP + UMP in the cytosol. ITP:uridine 5'-phosphotransferase (EC 2.7.1.48), encoded by spy:SPy_1368 or sds:SDEG_1288.
- ITP + Cytidine ⇌ CMP + H+ + IDP in the cytosol. ITP:cytidine 5'-phosphotransferase (EC 2.7.1.48), encoded by spy:SPy_1368 or sds:SDEG_1288.
- Uridine + dUTP ⇌ H+ + UMP + dUDP in the cytosol. dUTP:uridine 5'-phosphotransferase (EC 2.7.1.48), encoded by spy:SPy_1368 or sds:SDEG_1288.
- dGTP + Uridine ⇌ H+ + UMP + dGDP in the cytosol. dGTP:uridine 5'-phosphotransferase (EC 2.7.1.48), encoded by spy:SPy_1368 or sds:SDEG_1288.
- GTP + Uridine ⇌ GDP + H+ + UMP in the cytosol. GTP:uridine 5'-phosphotransferase (EC 2.7.1.48), encoded by spy:SPy_1368 or sds:SDEG_1288.
- UTP + Uridine ⇌ UDP + H+ + UMP in the cytosol. UTP:uridine 5'-phosphotransferase (EC 2.7.1.48), encoded by spy:SPy_1368 or sds:SDEG_1288.
- Uridine + dCTP ⇌ H+ + UMP + dCDP in the cytosol. dCTP:uridine 5'-phosphotransferase (EC 2.7.1.48), encoded by spy:SPy_1368 or sds:SDEG_1288.
- Uridine + TTP ⇌ H+ + UMP + dTDP in the cytosol. dTTP:uridine 5'-phosphotransferase (EC 2.7.1.48), encoded by spy:SPy_1368 or sds:SDEG_1288.
- ATP + Uridine ⇌ ADP + H+ + UMP in the cytosol. ATP:uridine 5'-phosphotransferase (EC 2.7.1.48), encoded by spy:SPy_1368 or sds:SDEG_1288.
- dATP + Uridine ⇌ H+ + UMP + dADP in the cytosol. dATP:uridine 5'-phosphotransferase (EC 2.7.1.48), encoded by spy:SPy_1368 or sds:SDEG_1288.
- ATP + H+ + UMP ⇌ ADP + UDP in the cytosol. Ump Kinase (EC 2.7.4.14, 2.7.4.22, 2.7.4.4), encoded by spg:SpyM3_0537 or spyo:STAB901_02165.
- dATP + Cytidine ⇌ CMP + H+ + dADP in the cytosol. dATP:cytidine 5'-phosphotransferase (EC 2.7.1.48), encoded by spy:SPy_1368 or sds:SDEG_1288.
- dTDP + ATP ⇌ ADP + TTP in the cytosol. Dtdp Phosphotransferase (EC 2.7.4.6), encoded by spj:MGAS2096_Spy0848 or spg:SpyM3_0584.
- TTP + Cytidine ⇌ CMP + H+ + dTDP in the cytosol. dTTP:cytidine 5'-phosphotransferase (EC 2.7.1.48), encoded by spy:SPy_1368 or sds:SDEG_1288.
- ATP + H+ + dTMP ⇌ ADP + dTDP in the cytosol. Thymidylate Kinase (EC 2.7.4.12, 2.7.4.13, 2.7.4.9), encoded by spg:SpyM3_0289 or spy:SPy_0399.
- dCDP + ATP ⇌ dCTP + ADP in the cytosol. Dcdp Phosphotransferase (EC 2.7.4.6), encoded by spj:MGAS2096_Spy0848 or spg:SpyM3_0584.
- CTP + trdrd ⇌ H2O + dCTP + trdox in the cytosol. 2'-Deoxyuridine 5'-Triphosphate:Oxydized-Thioredoxin 2'-Oxidoreductase (EC 1.17.4.2), encoded by cace:CACET_c36640.
- dCTP + Cytidine ⇌ CMP + H+ + dCDP in the cytosol. dCTP:cytidine 5'-phosphotransferase (EC 2.7.1.48), encoded by spy:SPy_1368 or sds:SDEG_1288.
- CDP + trdrd ⇌ H2O + dCDP + trdox in the cytosol. 2'-Deoxycytidine diphosphate:oxidized-thioredoxin 2'-oxidoreductase (EC 1.17.4.1), encoded by abi:Aboo_1160 or spy:SPy_1378 or spyo:STAB901_01980 or spyo:STAB901_01970 or spyo:STAB901_05875 or jpo:G7058_09485.
- ATP + H+ + dCMP ⇌ ADP + dCDP in the cytosol. Cytidylate Kinase (EC 2.7.4.14, 2.7.4.25), encoded by spg:SpyM3_0537.
- UTP + trdrd ⇌ H2O + dUTP + trdox in the cytosol. 2'-Deoxyuridine 5'-Triphosphate:Oxydized-Thioredoxin 2'-Oxidoreductase (EC 1.17.4.2), encoded by cace:CACET_c36640.
- dUTP + H2O → dUMP + PPi + 2 H+ in the cytosol. Dutp Pyrophosphatase (EC 3.6.1.19, 3.6.1.23), encoded by ntr:B0W44_04475 or spy:SPy_0235 or spyo:STAB901_01760.
- H2O + dUMP → Phosphate + Deoxyuridine in the cytosol. 5'-Nucleotidase (Dump) (EC 3.1.3.5), encoded by spb:M28_Spy0658 or bcir:C2I06_22655 or bih:BIP78_1623 or spy:SPy_0872 or paee:R70331_06225.
- ATP + Deoxyuridine ⇌ ADP + H+ + dUMP in the cytosol. ATP:deoxyuridine 5'-phosphotransferase (EC 2.7.1.21), encoded by spm:spyM18_1100.
- H2O + H+ + dCMP ⇌ NH3 + dUMP in the cytosol. Dcmp Aminohydrolase (EC 3.5.4.12), encoded by spy:SPy_1823.
- 5-10-Methylenetetrahydrofolate + dUMP → dTMP + Dihydrofolate in the cytosol. 5,10-Methylenetetrahydrofolate:dUMP C-methyltransferase (EC 2.1.1.45), encoded by spm:spyM18_0943.
- dTMP + H2O → Thymidine + Phosphate in the cytosol. 5'-nucleotidase (dTMP) (EC 3.1.3.35, 3.1.3.5), encoded by spb:M28_Spy0658 or bcir:C2I06_22655 or bih:BIP78_1623 or spy:SPy_0872 or paee:R70331_06225.
- Thymidine + ATP ⇌ dTMP + ADP + H+ in the cytosol. ATP:thymidine 5'-phosphotransferase (EC 2.7.1.21), encoded by spm:spyM18_1100.
- ATP + H+ + dUMP ⇌ ADP + dUDP in the cytosol. ATP:dUMP phosphotransferase (EC 2.7.4.4, 2.7.4.9), encoded by spg:SpyM3_0289 or spy:SPy_0399.
- dUDP + ATP ⇌ ADP + dUTP in the cytosol. Dudp Phosphotransferase (EC 2.7.4.6), encoded by spj:MGAS2096_Spy0848 or spg:SpyM3_0584.
- dUTP + Cytidine ⇌ CMP + H+ + dUDP in the cytosol. dUTP:cytidine 5'-phosphotransferase (EC 2.7.1.48), encoded by spy:SPy_1368 or sds:SDEG_1288.
- UDP + trdrd ⇌ H2O + dUDP + trdox in the cytosol. 2'-Deoxyuridine 5'-diphosphate:oxidized-thioredoxin (EC 1.17.4.1), encoded by abi:Aboo_1160 or spy:SPy_1378 or spyo:STAB901_01980 or spyo:STAB901_01970 or spyo:STAB901_05875 or jpo:G7058_09485.
- NADPH + H+ + trdox ⇌ NADP + trdrd in the cytosol. Thioredoxin Reductase (Nadph) (EC 1.6.4.5, 1.8.1.9), encoded by bprc:D521_1445 or taci:TDSAC_0959 or mhad:B586_16720 or spyo:STAB901_06835 or sphz:E3D81_00260.
- H2O + H+ + Deoxycytidine ⇌ NH3 + Deoxyuridine in the cytosol. Deoxycytidine aminohydrolase (EC 3.5.4.14, 3.5.4.5), encoded by spz:M5005_Spy0943 or sagp:V193_04415.
- dGTP + Cytidine ⇌ CMP + H+ + dGDP in the cytosol. dGTP:cytidine 5'-phosphotransferase (EC 2.7.1.48), encoded by spy:SPy_1368 or sds:SDEG_1288.
- dCMP + H2O → Deoxycytidine + Phosphate in the cytosol. 5'-Nucleotidase (Dcmp) (EC 3.1.3.-, 3.1.3.5), encoded by spb:M28_Spy0658 or bcir:C2I06_22655 or bih:BIP78_1623 or spy:SPy_0872 or paee:R70331_06225.
- CMP + H2O → Cytidine + Phosphate in the cytosol. Cytidine-5'-Monophosphate Phosphohydrolase (EC 3.1.3.5, 3.1.3.91), encoded by spb:M28_Spy0658 or bcir:C2I06_22655 or bih:BIP78_1623 or spy:SPy_0872 or paee:R70331_06225.
- UTP + Cytidine ⇌ UDP + CMP + H+ in the cytosol. UTP:cytidine 5'-phosphotransferase (EC 2.7.1.48), encoded by spy:SPy_1368 or sds:SDEG_1288.
- ATP + Cytidine ⇌ ADP + CMP + H+ in the cytosol. ATP:cytidine 5'-phosphotransferase (EC 2.7.1.-, 2.7.1.213, 2.7.1.48), encoded by spy:SPy_1368 or sds:SDEG_1288.
- GTP + Cytidine ⇌ GDP + CMP + H+ in the cytosol. GTP:cytidine 5'-phosphotransferase (EC 2.7.1.-, 2.7.1.48), encoded by spy:SPy_1368 or sds:SDEG_1288.
- UDP + ATP ⇌ UTP + ADP in the cytosol. ATP:UDP phosphotransferase (EC 2.7.4.6), encoded by spj:MGAS2096_Spy0848 or spg:SpyM3_0584.
- H2O + ATP + L-Glutamine + UTP → ADP + Phosphate + L-Glutamate + CTP + 2 H+ in the cytosol. CTP synthase (EC 6.3.4.2), encoded by spy:SPy_1894.
- CDP + ATP ⇌ CTP + ADP in the cytosol. ATP:CDP phosphotransferase (EC 2.7.4.6), encoded by spj:MGAS2096_Spy0848 or spg:SpyM3_0584.
- ATP + NH3 + UTP → ADP + Phosphate + CTP + 2 H+ in the cytosol. Utp:Ammonia Ligase (Adp-Forming) (EC 6.3.4.2), encoded by spy:SPy_1894.
- 2'-Deoxy-5-hydroxymethylcytidine-5'-diphosphate + ATP ⇌ 2'-Deoxy-5-hydroxymethylcytidine-5'-triphosphate + ADP in the cytosol. Atp:2'-Deoxy-5-Hydroxymethylcytidine-5'-Diphosphate Phosphotransferase (EC 2.7.4.6), encoded by spj:MGAS2096_Spy0848 or spg:SpyM3_0584.
- H2O + 2 ATP + L-Glutamine + H2CO3 → 2 ADP + Phosphate + L-Glutamate + 2 H+ + Carbamoylphosphate in the cytosol. CARBPSYN-RXN (EC 6.3.5.5), encoded by spb:M28_Spy0624 or haxi:HAALTHF_04080n or ctc:CTC_01706 or spf:SpyM51164 or spy:SPy_0833.
- L-Aspartate + Carbamoylphosphate → N-Carbamoyl-L-aspartate + Phosphate + H+ in the cytosol. ASPCARBTRANS-RXN (EC 2.1.3.2), encoded by spy:SPy_0832.
- H+ + N-Carbamoyl-L-aspartate ⇌ S-Dihydroorotate + H2O in the cytosol. Dihydroorotase (EC 3.5.2.3), encoded by spyo:STAB901_03810.
- O2 + S-Dihydroorotate → H2O2 + Orotate in the cytosol. Dihydroorotate Dehydrogenase (Ambiguous) (EC 1.3.3.1, 1.3.98.1), encoded by spyo:STAB901_06095.
- PPi + H+ + Orotidylic acid ⇌ Orotate + PRPP in the cytosol. OPRT (EC 2.4.2.10), encoded by spm:spyM18_0960.
- NAD + S-Dihydroorotate ⇌ NADH + H+ + Orotate in the cytosol. (S)-Dihydroorotate:Nad+ Oxidoreductase (EC 1.3.1.14, 1.3.3.2), encoded by cki:Calkr_1374.
- ATP + CMP + H+ ⇌ ADP + CDP in the cytosol. Cytidylate Kinase (EC 2.7.4.14, 2.7.4.25), encoded by spg:SpyM3_0537.
- 2',3'-Cyclic UMP + H2O ⇌ 3'-UMP + H+ in the cytosol. 2',3'-Cyclic UMP 3'-nucleotidohydrolase (EC 3.1.4.16), encoded by bcir:C2I06_22655.
- H2O + 3'-UMP → Phosphate + Uridine in the cytosol. 3'-nucleotidase (3'-UMP) (EC 3.1.3.6), encoded by bcir:C2I06_22655.
- 2',3'-Cyclic CMP + H2O ⇌ 3'-CMP + H+ in the cytosol. 2',3'-Cyclic CMP 3'-nucleotidohydrolase (EC 3.1.4.16), encoded by bcir:C2I06_22655.
- H2O + 3'-CMP → Phosphate + Cytidine in the cytosol. 3'-nucleotidase (3'-cMP) (EC 3.1.3.6), encoded by bcir:C2I06_22655.
- Hydracrylic acid + NADP ⇌ 3-Oxopropanoate + NADPH + H+ in the cytosol. 3-Hydroxypropionate:Nadp+ Oxidoreductase (EC 1.1.1.-, 1.1.1.298), encoded by spyo:STAB901_04900.

Genes: sph:MGAS10270_Spy0761, ntr:B0W44_04475, spy:SPy_0235, spyo:STAB901_01760, sph:MGAS10270_Spy0756, spy:SPy_1869, soz:Spy49_0708, psyt:DSAG12_03462, spb:M28_Spy0658, bcir:C2I06_22655, bih:BIP78_1623, spy:SPy_0872, paee:R70331_06225, spy:SPy_0832, spy:SPy_1823, spj:MGAS2096_Spy0848, spg:SpyM3_0584, cace:CACET_c36640, spm:spyM18_1100, spz:M5005_Spy0639, spy:SPy_0392, spz:M5005_Spy0943, sagp:V193_04415, abi:Aboo_1160, spy:SPy_1378, spyo:STAB901_01980, spyo:STAB901_01970, spyo:STAB901_05875, jpo:G7058_09485, spb:M28_Spy0624, haxi:HAALTHF_04080n, ctc:CTC_01706, spf:SpyM51164, spy:SPy_0833, spy:SPy_1368, sds:SDEG_1288, spy:SPy_1894, spg:SpyM3_0537, spyo:STAB901_02165, bprc:D521_1445, taci:TDSAC_0959, mhad:B586_16720, spyo:STAB901_06835, sphz:E3D81_00260, spm:spyM18_0943, spyo:STAB901_03810, spyo:STAB901_04900, spg:SpyM3_0289, spy:SPy_0399, spm:spyM18_0960, spyo:STAB901_06095, cki:Calkr_1374